A KEGG organism pathway
Organism: Cytobacillus oceanisediminis (Prokaryotes > Bacteria > Bacilli > Cytobacillus) (part 1 of 2)
Projected from a reference pathway through KEGG orthologs, so not all of it need apply to this organism.

Reaction sequence 1
1. beta-D-Glucose 6-phosphate <=> D-Glucono-1,5-lactone 6-phosphate. beta-D-Glucose 6-phosphate + NADP+ <=> D-Glucono-1,5-lactone 6-phosphate + NADPH + H+ (R02736, EC 1.1.1.363, 1.1.1.49). Catalysed by glucose-6-phosphate 1-dehydrogenase: A361_15680, A361_20015. Alternatively: beta-D-Glucose 6-phosphate + NAD+ <=> D-Glucono-1,5-lactone 6-phosphate + NADH + H+ (R10907, EC 1.1.1.363). Catalysed by glucose-6-phosphate 1-dehydrogenase: A361_15680, A361_20015.
2. D-Glucono-1,5-lactone 6-phosphate <=> 6-Phospho-D-gluconate. D-Glucono-1,5-lactone 6-phosphate + H2O <=> 6-Phospho-D-gluconate (R02035, EC 3.1.1.31). Catalysed by 6-phosphogluconolactonase: A361_05100.
3. 6-Phospho-D-gluconate <=> D-Ribulose 5-phosphate. 6-Phospho-D-gluconate + NADP+ <=> D-Ribulose 5-phosphate + CO2 + NADPH + H+ (R01528, EC 1.1.1.44). Catalysed by 6-phosphogluconate dehydrogenase: A361_15675, A361_20020, A361_26640. Alternatively: 6-Phospho-D-gluconate + NAD+ <=> D-Ribulose 5-phosphate + CO2 + NADH + H+ (R10221, EC 1.1.1.343). Catalysed by 6-phosphogluconate dehydrogenase: A361_15675, A361_20020, A361_26640.
4. D-Ribulose 5-phosphate <=> D-Xylulose 5-phosphate (R01529, EC 5.1.3.1). Catalysed by ribulose-phosphate 3-epimerase: A361_09450.
5. From the product of step 3: D-Ribulose 5-phosphate <=> D-Ribose 5-phosphate. D-Ribose 5-phosphate <=> D-Ribulose 5-phosphate (R01056, EC 5.3.1.6). Catalysed by ribose 5-phosphate isomerase B: A361_25945.
6. D-Ribose 5-phosphate + D-Xylulose 5-phosphate <=> Sedoheptulose 7-phosphate + D-Glyceraldehyde 3-phosphate. Sedoheptulose 7-phosphate + D-Glyceraldehyde 3-phosphate <=> D-Ribose 5-phosphate + D-Xylulose 5-phosphate (R01641, EC 2.2.1.1). Catalysed by transketolase: A361_10370.
7. Sedoheptulose 7-phosphate + D-Glyceraldehyde 3-phosphate <=> D-Erythrose 4-phosphate + D-Fructose 6-phosphate (R08575, EC 2.2.1.2). Catalysed by transaldolase: A361_26040.
8. D-Erythrose 4-phosphate + D-Xylulose 5-phosphate <=> D-Fructose 6-phosphate + D-Glyceraldehyde 3-phosphate. D-Fructose 6-phosphate + D-Glyceraldehyde 3-phosphate <=> D-Erythrose 4-phosphate + D-Xylulose 5-phosphate (R01067, EC 2.2.1.1). Catalysed by transketolase: A361_10370.
9. D-Fructose 6-phosphate <=> alpha-D-Glucose 6-phosphate. alpha-D-Glucose 6-phosphate <=> D-Fructose 6-phosphate (R13199, EC 5.3.1.9). Catalysed by glucose-6-phosphate isomerase: A361_23405.
10. alpha-D-Glucose 6-phosphate <=> beta-D-Glucose 6-phosphate (R02739, EC 5.3.1.9). Catalysed by glucose-6-phosphate isomerase: A361_23405.

Reaction sequence 2
1. D-Ribulose 5-phosphate + Formaldehyde <=> D-arabino-Hex-3-ulose 6-phosphate (R05338, EC 4.1.2.43). Catalysed by 3-hexulose-6-phosphate synthase: A361_15685, A361_15780, A361_26060.
2. D-arabino-Hex-3-ulose 6-phosphate <=> D-Fructose 6-phosphate (R05339, EC 5.3.1.27). Catalysed by 6-phospho-3-hexuloisomerase: A361_15690, A361_26105.
3. D-Fructose 6-phosphate <=> D-Fructose 1,6-bisphosphate. ATP + D-Fructose 6-phosphate <=> ADP + D-Fructose 1,6-bisphosphate (R00756, EC 2.7.1.11). Catalysed by 6-phosphofructokinase 1: A361_22215.
4. D-Fructose 1,6-bisphosphate <=> D-Glyceraldehyde 3-phosphate. D-Fructose 1,6-bisphosphate <=> Glycerone phosphate + D-Glyceraldehyde 3-phosphate (R01068, EC 4.1.2.13). Catalysed by fructose-bisphosphate aldolase, class II: A361_26045.

Reaction sequence 3
1. Sulfate <=> Adenylyl sulfate. ATP + Sulfate <=> Diphosphate + Adenylyl sulfate (R00529, EC 2.7.7.4). Catalysed by sulfate adenylyltransferase: sat (A361_11865), sat (A361_13660).
2. Adenylyl sulfate <=> 3'-Phosphoadenylyl sulfate. ATP + Adenylyl sulfate <=> ADP + 3'-Phosphoadenylyl sulfate (R00509, EC 2.7.1.25). Catalysed by adenylylsulfate kinase: A361_11860, A361_13655.
3. 3'-Phosphoadenylyl sulfate <=> Sulfite. Thioredoxin + 3'-Phosphoadenylyl sulfate <=> Thioredoxin disulfide + Sulfite + Adenosine 3',5'-bisphosphate (R02021, EC 1.8.4.8). Catalysed by phosphoadenosine phosphosulfate reductase: A361_13670.
4. Sulfite <=> Hydrogen sulfide. Hydrogen sulfide + 3 NADP+ + 3 H2O <=> Sulfite + 3 NADPH + 3 H+ (R00858, EC 1.8.1.2). Catalysed by sulfite reductase (NADPH) flavoprotein alpha-component: A361_17530; sulfite reductase (NADPH) hemoprotein beta-component: A361_17525.

Reaction sequence 4
1. Acetyl-CoA <=> Acetyl phosphate. Acetyl-CoA + Orthophosphate <=> CoA + Acetyl phosphate (R00230, EC 2.3.1.8). Catalysed by phosphate acetyltransferase: eutD (A361_26265); putative phosphotransacetylase: A361_13785.
2. Acetyl phosphate <=> Acetate. ATP + Acetate <=> ADP + Acetyl phosphate (R00315, EC 2.7.2.1). Catalysed by acetate kinase: A361_22325.

Reaction sequence 5 (genes listed for only part of it)
1. CO2 + D-Ribulose 1,5-bisphosphate <=> 3-Phospho-D-glycerate. Reaction R00024. No gene is listed for this step.
2. 3-Phospho-D-glycerate <=> 3-Phospho-D-glyceroyl phosphate. ATP + 3-Phospho-D-glycerate <=> ADP + 3-Phospho-D-glyceroyl phosphate (R01512, EC 2.7.2.3). Catalysed by phosphoglycerate kinase: pgk (A361_24225).
3. 3-Phospho-D-glyceroyl phosphate <=> D-Glyceraldehyde 3-phosphate. D-Glyceraldehyde 3-phosphate + Orthophosphate + NAD+ <=> 3-Phospho-D-glyceroyl phosphate + NADH + H+ (R01061, EC 1.2.1.12, 1.2.1.59). Catalysed by glyceraldehyde 3-phosphate dehydrogenase (phosphorylating): A361_24230; glyceraldehyde-3-phosphate dehydrogenase (NAD(P)+) (phosphorylating): A361_22125. Alternatively: D-Glyceraldehyde 3-phosphate + Orthophosphate + NADP+ <=> 3-Phospho-D-glyceroyl phosphate + NADPH + H+ (R01063, EC 1.2.1.59). Catalysed by glyceraldehyde-3-phosphate dehydrogenase (NAD(P)+) (phosphorylating): A361_22125.
4. D-Glyceraldehyde 3-phosphate <=> Glycerone phosphate (R01015, EC 5.3.1.1). Catalysed by triosephosphate isomerase (TIM): tpiA (A361_24220).
5. D-Glyceraldehyde 3-phosphate + Glycerone phosphate <=> D-Fructose 1,6-bisphosphate. Reaction R01068 (A361_26045), as in step 4 of reaction sequence 2.
6. D-Fructose 1,6-bisphosphate <=> D-Fructose 6-phosphate. D-Fructose 1,6-bisphosphate + H2O <=> D-Fructose 6-phosphate + Orthophosphate (R00762, EC 3.1.3.11). Catalysed by fructose-1,6-bisphosphatase II: glpX (A361_26030).
7. D-Fructose 6-phosphate + D-Glyceraldehyde 3-phosphate <=> D-Erythrose 4-phosphate + D-Xylulose 5-phosphate. Reaction R01067 (A361_10370), as in step 8 of reaction sequence 1.
8. D-Erythrose 4-phosphate + Glycerone phosphate <=> Sedoheptulose 1,7-bisphosphate. Sedoheptulose 1,7-bisphosphate <=> Glycerone phosphate + D-Erythrose 4-phosphate (R01829, EC 4.1.2.13). Catalysed by fructose-bisphosphate aldolase, class II: A361_26045.
9. From the product of step 7: D-Erythrose 4-phosphate + D-Fructose 6-phosphate <=> Sedoheptulose 7-phosphate + D-Glyceraldehyde 3-phosphate. Reaction R08575 (A361_26040), as in step 7 of reaction sequence 1.
10. From the product of step 8: Sedoheptulose 1,7-bisphosphate <=> Sedoheptulose 7-phosphate. Reaction R01845. No gene is listed for this step.
11. Sedoheptulose 7-phosphate + D-Glyceraldehyde 3-phosphate <=> D-Ribose 5-phosphate + D-Xylulose 5-phosphate. Reaction R01641 (A361_10370), as in step 6 of reaction sequence 1.
12. D-Ribose 5-phosphate <=> D-Ribulose 5-phosphate. Reaction R01056 (A361_25945), as in step 5 of reaction sequence 1.
13. From the product of step 11: D-Xylulose 5-phosphate <=> D-Ribulose 5-phosphate. Reaction R01529 (A361_09450), as in step 4 of reaction sequence 1.
14. D-Ribulose 5-phosphate <=> D-Ribulose 1,5-bisphosphate. Reaction R01523. No gene is listed for this step.

Reaction sequence 6 (genes listed for only part of it)
1. Acetyl-CoA <=> Pyruvate. 2 Reduced ferredoxin + Acetyl-CoA + CO2 + 2 H+ <=> 2 Oxidized ferredoxin + Pyruvate + CoA (R01196, EC 1.2.7.11). Catalysed by 2-oxoglutarate/2-oxoacid ferredoxin oxidoreductase subunit alpha: A361_10110; 2-oxoglutarate/2-oxoacid ferredoxin oxidoreductase subunit beta: A361_10115.
2. Pyruvate <=> Phosphoenolpyruvate. Reaction R00199 or R00206. No gene is listed for this step.
3. Phosphoenolpyruvate <=> Oxaloacetate. Reaction R00345. No gene is listed for this step.
* Alternative to steps 2-3: Pyruvate <=> Oxaloacetate. ATP + Pyruvate + HCO3- <=> ADP + Orthophosphate + Oxaloacetate (R00344, EC 6.4.1.1). Catalysed by pyruvate carboxylase: A361_08940.
4. Oxaloacetate <=> (S)-Malate. (S)-Malate + NAD+ <=> Oxaloacetate + NADH + H+ (R00342, EC 1.1.1.37). Catalysed by malate dehydrogenase: A361_13765, A361_22175.
5. (S)-Malate <=> Fumarate. (S)-Malate <=> Fumarate + H2O (R01082, EC 4.2.1.2). Catalysed by fumarate hydratase, class I: A361_05760; fumarate hydratase, class II: A361_06775.
6. Fumarate <=> Succinate. Quinone + Succinate <=> Hydroquinone + Fumarate (R02164, EC 1.3.5.1). Catalysed by succinate dehydrogenase flavoprotein subunit: sdhA (A361_21940); succinate dehydrogenase iron-sulfur subunit: sdhB (A361_21935); succinate dehydrogenase cytochrome b subunit: A361_21945.
7. Succinate <=> Succinyl-CoA. ATP + Succinate + CoA <=> ADP + Orthophosphate + Succinyl-CoA (R00405, EC 6.2.1.5). Catalysed by succinyl-CoA synthetase alpha subunit: A361_09635; succinyl-CoA synthetase beta subunit: sucC (A361_09630).
8. Succinyl-CoA <=> 2-Oxoglutarate. 2 Reduced ferredoxin + Succinyl-CoA + CO2 + 2 H+ <=> 2 Oxidized ferredoxin + 2-Oxoglutarate + CoA (R01197, EC 1.2.7.11, 1.2.7.3). Catalysed by 2-oxoglutarate/2-oxoacid ferredoxin oxidoreductase subunit alpha: A361_10110; 2-oxoglutarate/2-oxoacid ferredoxin oxidoreductase subunit beta: A361_10115.
9. 2-Oxoglutarate <=> Isocitrate. Isocitrate + NADP+ <=> 2-Oxoglutarate + CO2 + NADPH + H+ (R00267, EC 1.1.1.42). Catalysed by isocitrate dehydrogenase: A361_22180.
10. Isocitrate <=> cis-Aconitate. Isocitrate <=> cis-Aconitate + H2O (R01900, EC 4.2.1.3). Catalysed by aconitate hydratase A / 2-methylisocitrate dehydratase: A361_12235.
11. cis-Aconitate <=> Citrate. Citrate <=> cis-Aconitate + H2O (R01325, EC 4.2.1.3). Catalysed by aconitate hydratase A / 2-methylisocitrate dehydratase: A361_12235.
12. Citrate <=> (3S)-Citryl-CoA. Reaction R01322. No gene is listed for this step.
13. (3S)-Citryl-CoA <=> Oxaloacetate + Acetyl-CoA. Reaction R00354. No gene is listed for this step.

Reaction sequence 7 (genes listed for only part of it)
1. Phenylacetic acid <=> Phenylacetyl-CoA. ATP + Phenylacetic acid + CoA <=> AMP + Diphosphate + Phenylacetyl-CoA (R02539, EC 6.2.1.30). Catalysed by phenylacetate-CoA ligase: A361_12025.
2. Phenylacetyl-CoA <=> 2-(1,2-Epoxy-1,2-dihydrophenyl)acetyl-CoA. Phenylacetyl-CoA + Oxygen + NADPH + H+ <=> 2-(1,2-Epoxy-1,2-dihydrophenyl)acetyl-CoA + H2O + NADP+ (R09838, EC 1.14.13.149). Catalysed by ring-1,2-phenylacetyl-CoA epoxidase subunit PaaA: paaA (A361_12030); ring-1,2-phenylacetyl-CoA epoxidase subunit PaaB: A361_12035; ring-1,2-phenylacetyl-CoA epoxidase subunit PaaC: A361_12040; ring-1,2-phenylacetyl-CoA epoxidase subunit PaaD: A361_12045.
3. 2-(1,2-Epoxy-1,2-dihydrophenyl)acetyl-CoA <=> 2-Oxepin-2(3H)-ylideneacetyl-CoA (R09837, EC 5.3.3.18). Catalysed by 2-(1,2-epoxy-1,2-dihydrophenyl)acetyl-CoA isomerase: A361_12060.
4. 2-Oxepin-2(3H)-ylideneacetyl-CoA <=> 3-Oxo-5,6-dehydrosuberyl-CoA semialdehyde. Reaction R09836. No gene is listed for this step.
5. 3-Oxo-5,6-dehydrosuberyl-CoA semialdehyde <=> 3-Oxo-5,6-dehydrosuberyl-CoA. Reaction R09820. No gene is listed for this step.
6. 3-Oxo-5,6-dehydrosuberyl-CoA <=> 5-Carboxy-2-pentenoyl-CoA. 3-Oxo-5,6-dehydrosuberyl-CoA + CoA <=> 5-Carboxy-2-pentenoyl-CoA + Acetyl-CoA (R09839, EC 2.3.1.223). Catalysed by 2-(1,2-epoxy-1,2-dihydrophenyl)acetyl-CoA isomerase: A361_12060.
7. 5-Carboxy-2-pentenoyl-CoA <=> (3S)-3-Hydroxyadipyl-CoA. 5-Carboxy-2-pentenoyl-CoA + H2O <=> (3S)-3-Hydroxyadipyl-CoA (R06942, EC 4.2.1.17). Catalysed by enoyl-CoA hydratase: A361_12055.
8. (3S)-3-Hydroxyadipyl-CoA <=> 3-Oxoadipyl-CoA. (3S)-3-Hydroxyadipyl-CoA + NAD+ <=> 3-Oxoadipyl-CoA + NADH + H+ (R06941, EC 1.1.1.157). Catalysed by 3-hydroxybutyryl-CoA dehydrogenase: A361_12065, A361_13900, A361_14590, A361_25120, A361_26155.
9. 3-Oxoadipyl-CoA <=> Succinyl-CoA. Succinyl-CoA + Acetyl-CoA <=> CoA + 3-Oxoadipyl-CoA (R00829, EC 2.3.1.16). Catalysed by acetyl-CoA acyltransferase: A361_17810, A361_23960.

Reaction sequence 8 (genes listed for only part of it)
1. D-Gluconic acid <=> 2-Dehydro-3-deoxy-D-gluconate. Reaction R01538. No gene is listed for this step.
2. 2-Dehydro-3-deoxy-D-gluconate <=> 2-Dehydro-3-deoxy-6-phospho-D-gluconate. ATP + 2-Dehydro-3-deoxy-D-gluconate <=> ADP + 2-Dehydro-3-deoxy-6-phospho-D-gluconate (R01541, EC 2.7.1.45). Catalysed by 2-dehydro-3-deoxygluconokinase: A361_26110.
3. 2-Dehydro-3-deoxy-6-phospho-D-gluconate <=> D-Glyceraldehyde 3-phosphate + Pyruvate (R05605, EC 4.1.2.14). Catalysed by 2-dehydro-3-deoxyphosphogluconate aldolase / (4S)-4-hydroxy-2-oxoglutarate aldolase: A361_26075.
4. D-Glyceraldehyde 3-phosphate <=> 3-Phospho-D-glyceroyl phosphate. Reaction R01061 (A361_24230, A361_22125), as in step 3 of reaction sequence 5. Alternatively: Reaction R01063 (A361_22125), as in step 3 of reaction sequence 5.
5. 3-Phospho-D-glyceroyl phosphate <=> 3-Phospho-D-glycerate. Reaction R01512 (pgk), as in step 2 of reaction sequence 5.

Reaction sequence 9 (genes listed for only part of it)
1. Oxaloacetate + Propanoyl-CoA <=> 2-Methylcitrate. 2-Methylcitrate + CoA <=> Propanoyl-CoA + Oxaloacetate + H2O (R00931, EC 2.3.3.5). Catalysed by 2-methylcitrate synthase: A361_22185.
2. 2-Methylcitrate <=> 2-Methyl-trans-aconitate. Reaction R11263. No gene is listed for this step.
3. 2-Methyl-trans-aconitate <=> (Z)-But-2-ene-1,2,3-tricarboxylate. Reaction R11264. No gene is listed for this step.
4. (Z)-But-2-ene-1,2,3-tricarboxylate <=> (2S,3R)-3-Hydroxybutane-1,2,3-tricarboxylate. (2S,3R)-3-Hydroxybutane-1,2,3-tricarboxylate <=> (Z)-But-2-ene-1,2,3-tricarboxylate + H2O (R04425, EC 4.2.1.99). Catalysed by aconitate hydratase A / 2-methylisocitrate dehydratase: A361_12235.
5. (2S,3R)-3-Hydroxybutane-1,2,3-tricarboxylate <=> Succinate. (2S,3R)-3-Hydroxybutane-1,2,3-tricarboxylate <=> Pyruvate + Succinate (R00409, EC 4.1.3.30). Catalysed by isocitrate/methylisocitrate lyase: A361_01965.
6. Succinate <=> Fumarate. Reaction R02164 (sdhA, sdhB, A361_21945), as in step 6 of reaction sequence 6.
7. Fumarate <=> (S)-Malate. Reaction R01082 (A361_05760, A361_06775), as in step 5 of reaction sequence 6.
8. (S)-Malate <=> Oxaloacetate. Reaction R00342 (A361_13765, A361_22175), as in step 4 of reaction sequence 6. Alternatively: (S)-Malate + Quinone <=> Oxaloacetate + Hydroquinone (R00361, EC 1.1.5.4). Catalysed by malate dehydrogenase (quinone): A361_26585.

Further reactions
* Acetyl-CoA <=> Malonyl-CoA. ATP + Acetyl-CoA + HCO3- <=> ADP + Orthophosphate + Malonyl-CoA (R00742, EC 6.4.1.2). Catalysed by acetyl-CoA carboxylase, biotin carboxylase subunit: A361_09125, A361_20200; acetyl-CoA carboxylase carboxyl transferase subunit alpha: A361_22220; acetyl-CoA carboxylase carboxyl transferase subunit beta: A361_22225; acetyl-CoA carboxylase biotin carboxyl carrier protein: A361_09130, A361_20205.
* 3-Hydroxypropionyl-CoA <=> Propenoyl-CoA. 3-Hydroxypropionyl-CoA <=> Propenoyl-CoA + H2O (R03045, EC 4.2.1.17). Catalysed by enoyl-CoA hydratase: A361_12055.
* Propanoyl-CoA <=> (S)-Methylmalonyl-CoA. ATP + Propanoyl-CoA + HCO3- <=> ADP + Orthophosphate + (S)-Methylmalonyl-CoA (R01859, EC 6.4.1.3). Catalysed by propionyl-CoA carboxylase beta subunit: A361_20040.
* (S)-Methylmalonyl-CoA <=> (R)-Methylmalonyl-CoA. (R)-Methylmalonyl-CoA <=> (S)-Methylmalonyl-CoA (R02765, EC 5.1.99.1). Catalysed by methylmalonyl-CoA/ethylmalonyl-CoA epimerase: A361_20045.
* (R)-Methylmalonyl-CoA <=> Succinyl-CoA (R00833, EC 5.4.99.2). Catalysed by methylmalonyl-CoA mutase: A361_20085, A361_20090.
* Crotonoyl-CoA <=> (S)-3-Hydroxybutanoyl-CoA. (S)-3-Hydroxybutanoyl-CoA <=> Crotonoyl-CoA + H2O (R03026, EC 4.2.1.17). Catalysed by enoyl-CoA hydratase: A361_12055; enoyl-CoA hydratase: A361_21980.
* (S)-3-Hydroxybutanoyl-CoA <=> Acetoacetyl-CoA. (S)-3-Hydroxybutanoyl-CoA + NAD+ <=> Acetoacetyl-CoA + NADH + H+ (R01975, EC 1.1.1.35). Catalysed by 3-hydroxyacyl-CoA dehydrogenase: A361_23965.
* Acetoacetyl-CoA <=> Acetyl-CoA. 2 Acetyl-CoA <=> CoA + Acetoacetyl-CoA (R00238, EC 2.3.1.16, 2.3.1.9). Catalysed by acetyl-CoA C-acetyltransferase: A361_07175, A361_14325, A361_14565, A361_19915, A361_25105, A361_26160; acetyl-CoA acyltransferase: A361_17810, A361_23960.
* Catechol <=> 2-Hydroxymuconate semialdehyde. Catechol + Oxygen <=> 2-Hydroxymuconate semialdehyde (R00816, EC 1.13.11.2). Catalysed by catechol 2,3-dioxygenase: A361_17165.
* 2-Hydroxymuconate <=> gamma-Oxalocrotonate (R03966, EC 5.3.2.6). Catalysed by 4-oxalocrotonate tautomerase: A361_26235.
* Acetaldehyde <=> Acetyl-CoA. Acetaldehyde + CoA + NAD+ <=> Acetyl-CoA + NADH + H+ (R00228, EC 1.2.1.10). Catalysed by acetaldehyde dehydrogenase (acetylating): A361_13795.
* 4-Methylcatechol <=> 2-Hydroxy-5-methyl-cis,cis-muconic semialdehyde. 4-Methylcatechol + Oxygen <=> 2-Hydroxy-5-methyl-cis,cis-muconic semialdehyde (R05295, EC 1.13.11.2). Catalysed by catechol 2,3-dioxygenase: A361_17165.
* 2-Hydroxy-5-methyl-cis,cis-muconate <=> 2-Oxo-5-methyl-cis-muconate (R05389, EC 5.3.2.6). Catalysed by 4-oxalocrotonate tautomerase: A361_26235.
* (2S)-Ethylmalonyl-CoA <=> (2R)-Ethylmalonyl-CoA (R09979, EC 5.1.99.1). Catalysed by methylmalonyl-CoA/ethylmalonyl-CoA epimerase: A361_20045.
* Oxaloacetate + Acetyl-CoA <=> Citrate. Citrate + CoA <=> Acetyl-CoA + H2O + Oxaloacetate (R00351, EC 2.3.3.5). Catalysed by 2-methylcitrate synthase: A361_22185.
* Isocitrate <=> Oxalosuccinate. Isocitrate + NADP+ <=> Oxalosuccinate + NADPH + H+ (R01899, EC 1.1.1.42). Catalysed by isocitrate dehydrogenase: A361_22180.
* Oxalosuccinate <=> 2-Oxoglutarate. Oxalosuccinate <=> 2-Oxoglutarate + CO2 (R00268, EC 1.1.1.42). Catalysed by isocitrate dehydrogenase: A361_22180.
* 2-Oxoglutarate <=> L-Glutamate. L-Glutamate + NADP+ + H2O <=> 2-Oxoglutarate + Ammonia + NADPH + H+ (R00248, EC 1.4.1.13). Catalysed by glutamate synthase (NADPH) large chain: A361_06160.
* 5-Aminopentanoate <=> 5-Oxopentanoate. 5-Aminopentanoate + 2-Oxoglutarate <=> 5-Oxopentanoate + L-Glutamate (R02274, EC 2.6.1.48). Catalysed by 4-aminobutyrate aminotransferase / (S)-3-amino-2-methylpropionate transaminase / 5-aminovalerate transaminase: A361_04095, A361_18685.
* (S)-2-Hydroxyglutarate <=> 2-Oxoglutarate. (S)-2-Hydroxyglutarate + Quinone <=> 2-Oxoglutarate + Hydroquinone (R12217, EC 1.1.5.13). Catalysed by (S)-2-hydroxyglutarate dehydrogenase: A361_04850.
* Glycine <=> L-Serine. 5,10-Methylenetetrahydrofolate + Glycine + H2O <=> Tetrahydrofolate + L-Serine (R00945, EC 2.1.2.1). Catalysed by glycine hydroxymethyltransferase: A361_25925.
* L-Serine <=> Hydroxypyruvate. L-Serine + Glyoxylate <=> Hydroxypyruvate + Glycine (R00588, EC 2.6.1.45). Catalysed by alanine-glyoxylate transaminase / serine-glyoxylate transaminase / serine-pyruvate transaminase: A361_17515.
* Hydroxypyruvate <=> D-Glycerate. D-Glycerate + NAD+ <=> Hydroxypyruvate + NADH + H+ (R01388, EC 1.1.1.26). Catalysed by glyoxylate reductase: A361_23760.
* D-Glycerate <=> 2-Phospho-D-glycerate. D-Glycerate + ATP <=> 2-Phospho-D-glycerate + ADP (R08572, EC 2.7.1.165). Catalysed by glycerate 2-kinase: A361_11290, A361_13625.
* 2-Phospho-D-glycerate <=> Phosphoenolpyruvate. 2-Phospho-D-glycerate <=> Phosphoenolpyruvate + H2O (R00658, EC 4.2.1.11). Catalysed by enolase 1/2/3: eno (A361_24210).
* Acetate <=> Acetyl-CoA. ATP + Acetate + CoA <=> AMP + Diphosphate + Acetyl-CoA (R00235, EC 6.2.1.1). Catalysed by acetyl-CoA synthetase: A361_22375, A361_22445.
* Formate + Tetrahydrofolate <=> 10-Formyltetrahydrofolate. Tetrahydrofolate + Formate + ATP <=> ADP + Orthophosphate + 10-Formyltetrahydrofolate (R00943, EC 6.3.4.3). Catalysed by formate--tetrahydrofolate ligase: A361_18950.
* 10-Formyltetrahydrofolate <=> 5,10-Methenyltetrahydrofolate. 5,10-Methenyltetrahydrofolate + H2O <=> 10-Formyltetrahydrofolate + H+ (R01655, EC 3.5.4.9). Catalysed by methylenetetrahydrofolate dehydrogenase (NADP+) / methenyltetrahydrofolate cyclohydrolase: A361_18370, A361_20185.
* 5,10-Methenyltetrahydrofolate <=> 5,10-Methylenetetrahydrofolate. 5,10-Methylenetetrahydrofolate + NADP+ <=> 5,10-Methenyltetrahydrofolate + NADPH (R01220, EC 1.5.1.5). Catalysed by methylenetetrahydrofolate dehydrogenase (NADP+) / methenyltetrahydrofolate cyclohydrolase: A361_18370, A361_20185.
* 5,10-Methylenetetrahydrofolate <=> 5-Methyltetrahydrofolate. 5-Methyltetrahydrofolate + NAD+ <=> 5,10-Methylenetetrahydrofolate + NADH + H+ (R07168, EC 1.5.1.54). Catalysed by methionine synthase / methylenetetrahydrofolate reductase (NADH): A361_13085.
* (2R)-O-Phospho-3-sulfolactate <=> (2R)-3-Sulfolactate. (2R)-O-Phospho-3-sulfolactate + H2O <=> (2R)-3-Sulfolactate + Orthophosphate (R05789, EC 3.1.3.71). Catalysed by 2-phosphosulfolactate phosphatase: A361_13885.
* (2R)-3-Sulfolactate <=> 3-Sulfopyruvate. (2R)-3-Sulfolactate + NAD+ <=> 3-Sulfopyruvate + NADH + H+ (R07136, EC 1.1.1.37). Catalysed by malate dehydrogenase: A361_13765, A361_22175.
* L-Aspartate <=> 4-Phospho-L-aspartate. ATP + L-Aspartate <=> ADP + 4-Phospho-L-aspartate (R00480, EC 2.7.2.4). Catalysed by aspartate kinase: A361_02195, A361_09990, A361_21955.
* 4-Phospho-L-aspartate <=> L-Aspartate 4-semialdehyde. L-Aspartate 4-semialdehyde + Orthophosphate + NADP+ <=> 4-Phospho-L-aspartate + NADPH + H+ (R02291, EC 1.2.1.11). Catalysed by aspartate-semialdehyde dehydrogenase: A361_09985.
* Ascorbate <=> L-Ascorbate 6-phosphate. Protein N(pi)-phospho-L-histidine + Ascorbate <=> Protein histidine + L-Ascorbate 6-phosphate (R07671, EC 2.7.1.194). Catalysed by ascorbate PTS system EIIB component: A361_25160; ascorbate PTS system EIIC component: A361_25155.
* 3-Oxopropanoate <=> Acetyl-CoA. 3-Oxopropanoate + CoA + NAD+ <=> Acetyl-CoA + CO2 + NADH + H+ (R00705, EC 1.2.1.18, 1.2.1.27). Catalysed by malonate-semialdehyde dehydrogenase (acetylating) / methylmalonate-semialdehyde dehydrogenase: A361_25235.
* 3-Oxopropanoate <=> Acetyl-CoA. 3-Oxopropanoate + CoA + NADP+ <=> Acetyl-CoA + CO2 + NADPH + H+ (R00706, EC 1.2.1.18). Catalysed by malonate-semialdehyde dehydrogenase (acetylating) / methylmalonate-semialdehyde dehydrogenase: A361_25235.
* Oxaloacetate <=> Phosphoenolpyruvate. ATP + Oxaloacetate <=> ADP + Phosphoenolpyruvate + CO2 (R00341, EC 4.1.1.49). Catalysed by phosphoenolpyruvate carboxykinase (ATP): A361_22765.
* Ectoine <=> N(alpha)-Acetyl-L-2,4-diaminobutyrate. Ectoine + H2O <=> N(alpha)-Acetyl-L-2,4-diaminobutyrate (R09800, EC 3.5.4.44). Catalysed by ectoine hydrolase: A361_15545.
* Nitrite <=> Nitrate. Nitrite + Acceptor + H2O <=> Nitrate + Reduced acceptor (R00798, EC 1.7.99.-). Catalysed by assimilatory nitrate reductase catalytic subunit: A361_18060.
* Nitrite <=> Nitric oxide. Nitric oxide + H2O + Ferricytochrome c <=> Nitrite + Ferrocytochrome c + H+ (R00783, EC 1.7.2.1). Catalysed by nitrite reductase (NO-forming): A361_13465.
* Nitrite <=> Nitric oxide. Nitric oxide + H2O + Oxidized azurin <=> Nitrite + Reduced azurin + H+ (R00785, EC 1.7.2.1). Catalysed by nitrite reductase (NO-forming): A361_13465.
* Acetaldehyde <=> Acetate. Acetaldehyde + NAD+ + H2O <=> Acetate + NADH + H+ (R00710, EC 1.2.1.3). Catalysed by aldehyde dehydrogenase (NAD+): A361_12885, A361_13545, A361_15210, A361_24305.

The pathway described above: Microbial metabolism in diverse environments - Cytobacillus oceanisediminis
KEGG pathway bon01120
Class: Pathway map
